One subsystem of Path2Models BMID000000141137, a genome-scale metabolic model of Thermodesulfovibrio yellowstonii (strain ATCC 51303 / DSM 11347 / YP87): 23 reactions and 25 genes.
The model assigns no subsystems; reactions are grouped by the KEGG pathway of their KEGG reaction, so a group may be only a fragment of its pathway. Arrows are two-way because the pipeline did not curate directions.

1. selenophosphate:L-seryl-tRNASec selenium transferase, EC 2.9.1.1
   H(+) + phosphate + L-selenocysteinyl-tRNA(Sec) <-> selenophosphate + L-seryl-tRNA(Sec)  (intracellular)
   Genes: selA

2. L-serine:tRNASec ligase (AMP-forming), EC 6.1.1.11
   H(+) + ATP + L-serine + tRNA(Sec) <-> diphosphate(3-) + AMP + L-seryl-tRNA(Sec)  (intracellular)
   Genes: serS

3. L-glutamate:tRNA(Glu) ligase (AMP-forming), EC 6.1.1.17, 6.1.1.24
   ATP + L-glutamate + tRNA(Glu) <-> diphosphate(3-) + AMP + L-glutamyl-tRNA(Glu)  (intracellular)
   Genes: gltX

4. Glu-tRNA(Gln):L-glutamine amido-ligase(ADP-forming), EC 6.3.5.7
   H2O + ATP + L-glutamine zwitterion + L-glutamyl-tRNA(Glu) <-> 2 H(+) + ADP + L-glutamate + Gln-tRNA(Gln) + phosphate  (intracellular)
   Genes: gatA or gatB or gatC

5. Asp-tRNA(Asn):L-glutamine amido-ligase (ADP-forming), EC 6.3.5.6
   H2O + ATP + L-glutamine zwitterion + L-aspartyl-tRNA(Asn) <-> 2 H(+) + ADP + L-glutamate + Asn-tRNA(Asn) + phosphate  (intracellular)
   Genes: gatA or gatB or gatC

6. L-Isoleucine:tRNA(Ile) ligase (AMP-forming), EC 6.1.1.5
   H(+) + diphosphate(3-) + AMP + L-isoleucyl-tRNA(Ile) <-> L-isoleucine zwitterion + ATP + tRNA(Ile)  (intracellular)
   Genes: ileS

7. L-Histidine:tRNA(His) ligase (AMP-forming), EC 6.1.1.21
   H(+) + diphosphate(3-) + AMP + L-histidyl-tRNA(His) <-> L-histidine zwitterion + ATP + tRNA(His)  (intracellular)
   Genes: hisS

8. L-Phenylalanine:tRNA(Ala) ligase (AMP-forming), EC 6.1.1.20
   H(+) + diphosphate(3-) + AMP + L-phenylalanyl-tRNA(Phe) <-> ATP + tRNA(Phe) + L-phenylalanine  (intracellular)
   Genes: pheT or pheS

9. L-Arginine:tRNA(Arg) ligase (AMP-forming), EC 6.1.1.19
   2 H(+) + diphosphate(3-) + AMP + Arg-tRNA(Arg) <-> ATP + L-argininium(1+) + tRNA(Arg)  (intracellular)
   Genes: argS

10. L-Cysteine:tRNA(Cys) ligase (AMP-forming), EC 6.1.1.16
   H(+) + ATP + L-cysteine zwitterion + tRNA(Cys) <-> diphosphate(3-) + AMP + L-cysteinyl-tRNA(Cys)  (intracellular)
   Genes: cysS

11. glycine:tRNA(Gly) ligase (AMP-forming), EC 6.1.1.14
   H(+) + diphosphate(3-) + AMP + glycyl-tRNA(Gly) <-> glycine + ATP + tRNA(Gly)  (intracellular)
   Genes: glyS or THEYE_RS10360

12. L-Aspartate:tRNA(Asp) ligase (AMP-forming), EC 6.1.1.12, 6.1.1.23
   ATP + L-aspartate(1-) + tRNA(Asp) <-> diphosphate(3-) + AMP + L-aspartyl-tRNA(Asn)  (intracellular)
   Genes: aspS

13. L-Serine:tRNA(Ser) ligase (AMP-forming), EC 6.1.1.11
   H(+) + diphosphate(3-) + AMP + L-seryl-tRNA(Ser) <-> ATP + L-serine + tRNA(Ser)  (intracellular)
   Genes: serS

14. L-Methionine:tRNAMet ligase (AMP-forming), EC 6.1.1.10
   H(+) + diphosphate(3-) + AMP + Met-tRNA(Met) <-> ATP + L-methionine zwitterion + tRNA(Met)  (intracellular)
   Genes: metG

15. L-Valine:tRNAVal ligase (AMP-forming), EC 6.1.1.9
   H(+) + diphosphate(3-) + AMP + L-valyl-tRNA(Val) <-> L-valine zwitterion + ATP + tRNA(Val)  (intracellular)
   Genes: THEYE_RS04370

16. L-Alanine:tRNA(Ala) ligase (AMP-forming), EC 6.1.1.7
   H(+) + diphosphate(3-) + AMP + Ala-tRNA(Ala) <-> ATP + L-alanine zwitterion + tRNA(Ala)  (intracellular)
   Genes: alaS

17. L-Lysine:tRNALys ligase (AMP-forming), EC 6.1.1.6
   H(+) + ATP + L-lysinium(1+) + MNXM95609 <-> diphosphate(3-) + AMP + L-lysyl-tRNA(Lys)  (intracellular)
   Genes: lysS

18. L-Leucine:tRNA(Leu) ligase (AMP-forming), EC 6.1.1.4
   H(+) + diphosphate(3-) + AMP + Leu-tRNA(Leu) <-> L-leucine zwitterion + ATP + tRNA(Leu)  (intracellular)
   Genes: leuS

19. L-Threonine:tRNA(Thr) ligase (AMP-forming), EC 6.1.1.3
   H(+) + diphosphate(3-) + AMP + L-threonyl-tRNA(Thr) <-> L-threonine zwitterion + ATP + tRNA(Thr)  (intracellular)
   Genes: thrS

20. L-Tryptophan -tRNA(Trp) ligase (AMP-forming), EC 6.1.1.2
   H(+) + diphosphate(3-) + AMP + L-tryptophyl-tRNA(Trp) <-> ATP + tRNA(Trp) + L-tryptophan zwitterion  (intracellular)
   Genes: trpS

21. L-Tyrosine:tRNA(Tyr) ligase (AMP-forming), EC 6.1.1.1
   H(+) + diphosphate(3-) + AMP + L-tyrosyl-tRNA(Tyr) <-> ATP + L-tyrosine zwitterion + tRNA(Tyr)  (intracellular)
   Genes: tyrS

22. L-proline:tRNA(Pro) ligase (AMP-forming), EC 6.1.1.15
   H(+) + diphosphate(3-) + AMP + L-prolyl-tRNA(Pro) <-> L-proline + ATP + tRNA(Pro)  (intracellular)
   Genes: THEYE_RS05200

23. 10-Formyltetrahydrofolate:L-methionyl-tRNA N-formyltransferase, EC 2.1.2.9
   (6S)-5,6,7,8-tetrahydrofolate + N-formylmethionyl-tRNA(fMet) <-> 10-formyltetrahydrofolate(2-) + Met-tRNA(Met)  (intracellular)
   Genes: fmt

Subsystem: Aminoacyl-tRNA biosynthesis